# De Novo Triacylglycerol Biosynthesis TG(15:0/22:5(7Z,10Z,13Z,16Z,19Z)/18:1(11Z)) (PW134252)

Organism: Mus musculus
Category: Metabolic
Propagated by homology from PW018445

## Reactions among these elements
1. Dihydroxyacetone phosphate + NADH => Glycerol 3-phosphate + NAD; catalyst: Glycerol-3-phosphate dehydrogenase [NAD(+)], cytoplasmic (Gpd1)
2. Pentadecanoyl-CoA + Glycerol 3-phosphate => Coenzyme A + LysoPA(15:0/0:0); catalyst: Glycerol-3-phosphate acyltransferase (Gpam), glycerol-3-phosphate acyltransferase
3. LysoPA(15:0/0:0) + Clupanodonoyl-CoA => Coenzyme A + PA(15:0/22:5(7Z,10Z,13Z,16Z,19Z)); catalyst: 1-Acyl-sn-glycerol-3-phosphate acyltransferase (Agpat2)
4. PA(15:0/22:5(7Z,10Z,13Z,16Z,19Z)) + Water => DG(15:0/22:5(7Z,10Z,13Z,16Z,19Z)/0:0) + Phosphate; catalyst: Phosphatidate phosphatase (Lpin1)
5. DG(15:0/22:5(7Z,10Z,13Z,16Z,19Z)/0:0) + cis-Vaccenoyl-CoA => TG(15:0/22:5(7Z,10Z,13Z,16Z,19Z)/18:1(11Z)) + Coenzyme A; catalyst: Diacylglycerol O-acyltransferase

## Proteins
Glycerol-3-phosphate dehydrogenase [NAD(+)], cytoplasmic (Gpd1, P13707)

## Metabolites
cis-Vaccenoyl-CoA; Clupanodonoyl-CoA; Coenzyme A; DG(15:0/22:5(7Z,10Z,13Z,16Z,19Z)/0:0); Dihydroxyacetone phosphate; Glycerol 3-phosphate; Hydrogen Ion; LysoPA(15:0/0:0); NAD; NADH; PA(15:0/22:5(7Z,10Z,13Z,16Z,19Z)); Pentadecanoyl-CoA; Phosphate; TG(15:0/22:5(7Z,10Z,13Z,16Z,19Z)/18:1(11Z)); Water

## Description
A triglyceride (TG, triacylglycerol, TAG, or triacylglyceride) is an ester derived from glycerol and three fatty acids. Triglycerides are the main constituents of body fat in humans and other animals, as well as vegetable fat. They are also present in the blood to enable the bidirectional transference of adipose fat and blood glucose from the liver, and are a major component of human skin oils. (Wikipedia) De novo biosynthesis of triglycerides is also known as the phosphatidic acid pathway, and it is mainly associated with the liver and adipose tissue. All membrane-localized enzymes are coloured dark green in the image. First, dihydroxyacetone phosphate (or glycerone phosphate) from glycolysis is used by the cytosolic enzyme glycerol-3-phosphate dehydrogenase [NAD(+)] to synthesize sn-glycerol 3-phosphate. Second, the mitochondrial outer membrane enzyme glycerol-3-phosphate acyltransferase esterifies an acyl-group to the sn-1 position of sn-glycerol 3-phosphate to form 1-acyl-sn-glycerol 3-phosphate (lysophosphatidic acid or LPA). The next three steps are localized to the endoplasmic reticulum membrane. The enzyme 1-acyl-sn-glycerol-3-phosphate acyltransferase converts LPA into phosphatidic acid (1,2-diacyl-sn-glycerol 3-phosphate) by esterifying an acyl-group to the sn-2 position of the glycerol backbone. Next, magnesium-dependent phosphatidate phosphatase catalyzes the conversion of phosphatidic acid into diacylglycerol. Last, the enzyme diacylglycerol O-acyltransferase synthesizes triacylglycerol from diacylglycerol and a fatty acyl-CoA.